Betaine lipid biosynthesis in an organism or community that the file does not name
Subsystem of iLB1027_lipid (pwendering/respiration_modelling), a genome-scale metabolic model of an organism or community that the file does not name. It holds 3 reactions and 1 gene.

reaction | equation | compartment | EC | gene rule | PMID
Betaine lipid synthase (20:5(5Z,8Z,11Z,14Z,17Z)/16:1(9Z)) | 4 S-Adenosyl-L-methionine + 1,2-Diacyl-sn-glycerol(20:5(5Z,8Z,11Z,14Z,17Z)/16:1(9Z)) => 4 H+ + 5'-Methylthioadenosine + 3 S-Adenosyl-L-homocysteine + Diacylglyceryl-N,N,N-trimethyl-beta-alanine (20:5(5Z,8Z,11Z,14Z,17Z)/16:1(9Z)) | cytoplasm | - | 304842 | -
Betaine lipid synthase (20:5(5Z,8Z,11Z,14Z,17Z)/18:2(9Z,12Z)) | 4 S-Adenosyl-L-methionine + 1,2-Diacyl-sn-glycerol(20:5(5Z,8Z,11Z,14Z,17Z)/18:2(9Z,12Z)) => 4 H+ + 5'-Methylthioadenosine + 3 S-Adenosyl-L-homocysteine + Diacylglyceryl-N,N,N-trimethyl-beta-alanine (20:5(5Z,8Z,11Z,14Z,17Z)/18:2(9Z,12Z)) | cytoplasm | - | 304842 | -
Betaine lipid synthase (20:5(5Z,8Z,11Z,14Z,17Z)/20:5(5Z,8Z,11Z,14Z,17Z)) | 4 S-Adenosyl-L-methionine + 1,2-Diacyl-sn-glycerol(20:5(5Z,8Z,11Z,14Z,17Z)/20:5(5Z,8Z,11Z,14Z,17Z)) => 4 H+ + 5'-Methylthioadenosine + 3 S-Adenosyl-L-homocysteine + Diacylglyceryl-N,N,N-trimethyl-beta-alanine (20:5(5Z,8Z,11Z,14Z,17Z)/20:5(5Z,8Z,11Z,14Z,17Z)) | cytoplasm | - | 304842 | -